model_aferrooxidans_new (ruirnunes/MicrobialCommunity): Galactose metabolism
Organism: an organism or community that the file does not name
3 reactions and 4 genes.

1. UTP + D-Glucose 1-phosphate <=> Diphosphate + UDP-glucose, EC 2.7.7.64, 2.7.7.9
   D-Glucose 1-phosphate + UTP ⇌ Diphosphate + UDP-glucose  (inside)
   Genes: ACU53454
   KEGG R00289

2. UDP-glucose <=> UDP-alpha-D-galactose, EC 5.1.3.2
   UDP-glucose ⇌ UDP-alpha-D-galactose  (inside)
   Genes: ACU53689
   KEGG R00291

3. Sucrose + H2O <=> D-Fructose + D-Glucose, EC 3.2.1.26, 3.2.1.20, 3.2.1.10, 3.2.1.48
   H2O + Sucrose ⇌ D-Glucose + D-Fructose  (inside)
   Genes: ACU54692 or ACU54254
   KEGG R00801

Genes: ACU53454, ACU53689, ACU54692, ACU54254